Escherichia_albertii_Metacyc (JunGeng/Microbiota-D3): formaldehyde oxidation I
Organism: Escherichia albertii
3 reactions and 3 genes.

1. glucose-6-phosphate dehydrogenase;glucose-6-phosphate 1-dehydrogenase;NADP+-dependent glucose-6-phosphate dehydrogenase, EC 1.1.1.49
   D-glucose-6-phosphate + NADP+ → 6-phospho D-glucono-1,5-lactone + NADPH + H+  (system)
   Genes: zwf

2. 6-phosphogluconolactonase, EC 3.1.1.31
   6-phospho D-glucono-1,5-lactone + H2O → D-gluconate 6-phosphate + H+  (system)
   Genes: WP_000815409.1

3. phosphohexose isomerase;phosphoglucose isomerase;glucose-6-phosphate isomerase;Glucose-6-phosphate isomerase;glucose 6-phosphate isomerase, EC 5.3.1.9
   D-glucose-6-phosphate ⇌ beta-D-fructofuranose 6-phosphate  (system)
   Genes: WP_059253964.1